Biosynthesis of unsaturated fatty acids in Methanoculleus bourgensis (strain ATCC 43281 / DSM 3045 / OCM 15 / MS2)
Subsystem of Path2Models BMID000000142677, a genome-scale metabolic model of Methanoculleus bourgensis (strain ATCC 43281 / DSM 3045 / OCM 15 / MS2). It holds 1 reaction and 1 gene.
The model assigns no subsystems; reactions are grouped by the KEGG pathway of their KEGG reaction, so a group may be only a fragment of its pathway. Arrows are two-way because the pipeline did not curate directions.

1. Palmitoyl-CoA hydrolase, EC 3.1.2.2, 3.1.2.22
   H2O + palmitoyl-CoA <=> H(+) + palmitate + CoA  (intracellular)
   Genes: BN140_RS06765 [BN140_1358]
   KEGG R01274